EMBL GEMs Peptoniphilus grossensis 35 6 1: Transport, Outer Membrane Porin
Organism: Peptoniphilus grossensis 35 6 1
21 reactions.
The model file names no subsystems; reactions are grouped by the subsystem or pathway that their identifiers have in BiGG, VMH, KEGG or MetaCyc, so a group may be only a fragment of its pathway.

reaction | equation | compartment | EC | gene rule | PMID
LalaDgluMdap (tripeptide) transport via diffusion (extracellular to periplasm) | L-alanine-D-glutamate-meso-2,6-diaminoheptanedioate [extracellular space] <-> L-alanine-D-glutamate-meso-2,6-diaminoheptanedioate [periplasm] | several | - | - | -
LalaDgluMdapDala (pentapeptide) transport via diffusion (extracellular to periplasm) | L-alanine-D-glutamate-meso-2,6-diaminoheptanedioate-D-alanine [extracellular space] <-> L-alanine-D-glutamate-meso-2,6-diaminoheptanedioate-D-alanine [periplasm] | several | - | - | -
Adenine transport via diffusion (extracellular to periplasm) | Adenine [extracellular space] <-> Adenine [periplasm] | several | - | - | -
GlcNAc-anhMurNAc transport via diffusion (extracellular to periplasm) | N-Acetyl-D-glucosamine(anhydrous)N-Acetylmuramic acid [extracellular space] <-> N-Acetyl-D-glucosamine(anhydrous)N-Acetylmuramic acid [periplasm] | several | - | - | -
L-aspartate transport via diffusion (extracellular to periplasm) | L-Aspartate [extracellular space] <-> L-Aspartate [periplasm] | several | - | - | -
Cadmium (Cd+2) transport via diffusion (extracellular to periplasm) | Cadmium [extracellular space] <-> Cadmium [periplasm] | several | - | - | -
Chloride (Cl-1) transport via diffusion (extracellular to periplasm) | Chloride [extracellular space] <-> Chloride [periplasm] | several | - | - | -
Copper (Cu+2) transport via diffusion (extracellular to periplasm) | Cu2+ [extracellular space] <-> Cu2+ [periplasm] | several | - | - | -
D-Alanine transport via diffusion (extracellular to periplasm) | D-Alanine [extracellular space] <-> D-Alanine [periplasm] | several | - | - | -
D-arabinose transport via diffusion (extracellular to periplasm) | D Arabinose [extracellular space] <-> D Arabinose [periplasm] | several | - | - | -
Iron (III) transport via diffusion (extracellular to periplasm) | Fe3+ [extracellular space] <-> Fe3+ [periplasm] | several | - | - | -
Glycero-3-phosphoethanolamine transport via diffusion (extracellular to periplasm) | Sn-Glycero-3-phosphoethanolamine [extracellular space] <-> Sn-Glycero-3-phosphoethanolamine [periplasm] | several | - | - | -
Glutathione transport via diffusion (extracellular to periplasm) | Reduced glutathione [extracellular space] <-> Reduced glutathione [periplasm] | several | - | - | -
H2O transport via diffusion (extracellular to periplasm) | H2O [extracellular space] <-> H2O [periplasm] | several | - | none (spontaneous) | -
L-histidine transport via diffusion (extracellular to periplasm) | L-Histidine [extracellular space] <-> L-Histidine [periplasm] | several | - | - | -
Hypoxanthine transport via diffusion (extracellular to periplasm) | Hypoxanthine [extracellular space] <-> Hypoxanthine [periplasm] | several | - | - | -
Potassium transport via diffusion (extracellular to periplasm) | Potassium [extracellular space] <-> Potassium [periplasm] | several | - | - | -
Magnesium (Mg+2) transport via diffusion (extracellular to periplasm) | Magnesium [extracellular space] <-> Magnesium [periplasm] | several | - | - | -
Ammonia transport via diffusion (extracellular to periplasm) | Ammonium [extracellular space] <-> Ammonium [periplasm] | several | - | none (spontaneous) | -
Phosphate transport via diffusion (extracellular to periplasm) | Phosphate [extracellular space] <-> Phosphate [periplasm] | several | - | - | -
L-xylulose transport via diffusion (extracellular to periplasm) | L-Xylulose [extracellular space] <-> L-Xylulose [periplasm] | several | - | - | -